# Two-component system - Vibrio cholerae O49 1154-74
KEGG pathway vcx02020
Organism: Vibrio cholerae O49 1154-74 (Prokaryotes > Bacteria > other Gammaproteobacteria > Vibrio)
Projected from a reference pathway through KEGG orthologs, so not all of it need apply to this organism.
Class: Environmental Information Processing > Signal transduction

Two-component signal transduction systems enable bacteria to sense, respond, and adapt to changes in their environment or in their intracellular state. Each two-component system consists of a sensor protein-histidine kinase (HK) and a response regulator (RR). In the prototypical two-component pathway, the sensor HK phosphorylates its own conserved His residue in response to a signal(s) in the environment. Subsequently, the phosphoryl group of HK is transferred onto a specific Asp residue on the RR. The activated RR can then effect changes in cellular physiology, often by regulating gene expression. Two-component pathways thus often enable cells to sense and respond to stimuli by inducing changes in transcription.

## Interactions and regulation (reference wiring, genes placed by orthology)
- Orthophosphate is linked to phoR (relation type not given).
- phoR activates phoB by phosphorylation.
- Nitrate/Nitrite is linked to VAA049_2274 [narQ] (relation type not given).
- VAA049_2274 [narQ] activates VAA049_2275 [narP] and VAA049_1516 [narL] by phosphorylation.
- VAA049_1516 [narL] represses expression of frdA, VAA049_245 [frdB], VAA049_244 [frdC] and VAA049_243 [frdD].
- Potassium cation is linked to VAA049_193 [envZ] (relation type not given).
- VAA049_193 [envZ] activates ompR by phosphorylation.
- ompR induces expression of VAA049_1019 [ompF].
- D-Glucose 6-phosphate is linked to VAA049_2243 [uhpC]/VAA049_2264 [uhpC] (relation type not given).
- L-Fucose is linked to VAA049_2265 [fusK] (relation type not given).
- VAA049_2265 [fusK] activates VAA049_2266 [fusR] by phosphorylation.
- VAA049_1476 [rstB] activates VAA049_1475 [rstA] by phosphorylation.
- VAA049_212 [cpxA] activates VAA049_213 [cpxR] by phosphorylation.
- VAA049_213 [cpxR] induces expression of VAA049_3122 [degP].
- csrA induces expression of VAA049_441 [barA].
- VAA049_441 [barA] activates VAA049_2530 [uvrY] by phosphorylation.
- Trimethylamine N-oxide is linked to torS (relation type not given).
- torS activates VAA049_1087 [torR] by phosphorylation.
- VAA049_1087 [torR] induces expression of torC, torA and VAA049_1086 [torD].
- L-Noradrenaline/L-Adrenaline activates VAA049_1904 [qseC].
- VAA049_1904 [qseC] activates VAA049_1903 [qseB] by phosphorylation.
- VAA049_1903 [qseB] induces expression of flaC group (flaC, flaD, flaB, VAA049_687 [fliC], VAA049_741 [fliC]), VAA049_813 [fliA] and VAA049_2851 [motA].
- Potassium cation activates VAA049_2413 [kdpD].
- VAA049_2413 [kdpD] activates VAA049_2412 [kdpE]/VAA049_2673 [kdpE] by phosphorylation.
- Ubiquinone/Menaquinone/2-Demethylmenaquinone inhibits VAA049_520 [arcB].
- VAA049_520 [arcB] activates VAA049_521 [arcA] by phosphorylation.
- glnD activates glnB.
- glnB activates VAA049_152 [glnL].
- VAA049_152 [glnL] activates ntrC by phosphorylation.
- ntrC induces expression of glnA.
- Nitrogen is linked to VAA049_152 [glnL] (relation type not given).
- VAA049_2245 [pgtC] activates VAA049_2246 [pgtB].
- VAA049_2246 [pgtB] activates VAA049_2248 [pgtA] by phosphorylation.
- Succinate/(S)-Malate/L-Aspartate is linked to VAA049_951 [dctB] (relation type not given).
- VAA049_951 [dctB] activates VAA049_1769 [dctD]/VAA049_950 [dctD] by phosphorylation.
- rpoN induces expression of VAA049_472 [pilA].
- L-Noradrenaline/L-Adrenaline is linked to VAA049_1904 [qseC] (relation type not given).
- The complex of VAA049_1408 [cheA]/VAA049_1912 [cheA]/VAA049_816 [cheA] + VAA049_2008 [aer] group (VAA049_2008 [aer], VAA049_2282 [aer], VAA049_1004 [mcp], VAA049_1014 [mcp], VAA049_1161 [mcp], VAA049_1264 [mcp], VAA049_1394 [mcp], VAA049_1400 [mcp], VAA049_1401 [mcp], VAA049_1402 [mcp], VAA049_1411 [mcp], VAA049_1482 [mcp], VAA049_1497 [mcp], VAA049_1504 [mcp], VAA049_1544 [mcp], VAA049_1658 [mcp], VAA049_1740 [mcp], VAA049_1837 [mcp], VAA049_1887 [mcp], VAA049_1915 [mcp], VAA049_1919 [mcp], VAA049_1936 [mcp], VAA049_1945 [mcp], VAA049_1967 [mcp], VAA049_1970 [mcp], VAA049_2016 [mcp], VAA049_2021 [mcp], VAA049_2067 [mcp], VAA049_2124 [mcp], VAA049_2190 [mcp], VAA049_2278 [mcp], VAA049_3222 [mcp], VAA049_3415 [mcp], VAA049_3485 [mcp], VAA049_456 [mcp], VAA049_728 [mcp], VAA049_88 [mcp], VAA049_976 [mcp]) + VAA049_1403 [cheW] group (VAA049_1403 [cheW], VAA049_1913 [cheW], VAA049_1914 [cheW], VAA049_819 [cheW], VAA049_820 [cheW]) activates VAA049_1407 [cheY] group (VAA049_1407 [cheY], VAA049_1410 [cheY], VAA049_1479 [cheY], VAA049_1911 [cheY], VAA049_2656 [cheY], VAA049_814 [cheY]), VAA049_1404 [cheB]/VAA049_1918 [cheB]/VAA049_817 [cheB] and VAA049_1203 [cheV] group (VAA049_1203 [cheV], VAA049_2038 [cheV], VAA049_674 [cheV], VAA049_874 [cheV]) by phosphorylation.
- VAA049_1404 [cheB]/VAA049_1918 [cheB]/VAA049_817 [cheB] inhibits VAA049_2008 [aer] group by demethylation.
- VAA049_1406 [cheR]/VAA049_1916 [cheR]/VAA049_675 [cheR] activates VAA049_2008 [aer] group by methylation.
- CAI-1 is linked to cqsS (relation type not given).
- cqsS activates luxU by phosphorylation.
- luxU activates luxO by phosphorylation.
- AI-2 is linked to VAA049_2217 [luxP] (relation type not given).
- The complex of luxQ + VAA049_2217 [luxP] activates luxU by phosphorylation.
- Citrate is linked to VAA049_2908 [dpiB] (relation type not given).
- VAA049_2908 [dpiB] activates dpiA/VAA049_1988 [dpiA] by phosphorylation.
- dpiA/VAA049_1988 [dpiA] induces expression of citC, citD, citE, citF, citX and citG.
- VAA049_748 [flrA] induces expression of VAA049_749 [flrB].
- VAA049_749 [flrB] activates VAA049_750 [flrC] by phosphorylation.
- rpoN induces expression of VAA049_749 [flrB].
- Pyruvate activates VAA049_2999 [btsS].
- VAA049_2999 [btsS] activates VAA049_3000 [btsR] by phosphorylation.
- VAA049_2658 [hptB] activates VAA049_1921 [hsbR] by phosphorylation.
- VAA049_1921 [hsbR] inhibits VAA049_1920 [hsbA] by phosphorylation.
- VAA049_1920 [hsbA] inhibits flgM.
- flgM inhibits VAA049_813 [fliA].

## Genes
- phoR (VAA049_2972): phosphate regulon sensor kinase PhoR [K07636; EC 2.7.13.3]
- phoB (VAA049_2973): phosphate regulon transcriptional regulatory protein PhoB [K07657]
- pstS (VAA049_1836): phosphate binding family protein [K02040]
- VAA049_2164: ABC transporter, periplasmic substrate-binding protein [K02040]
- pstS (VAA049_2971): phosphate binding family protein [K02040]
- VAA049_193: HAMP domain protein [K07638; EC 2.7.13.3]
- ompR (VAA049_192): transcriptional regulatory protein ompR [K07659]
- VAA049_1019: gram-negative porin family protein [K09476]
- VAA049_212: HAMP domain protein [K07640; EC 2.7.13.3]
- VAA049_213: hypothetical protein [K07662]
- VAA049_1476: HAMP domain protein [K07639; EC 2.7.13.3]
- VAA049_1475: hypothetical protein [K07661]
- VAA049_3122: peptidase Do family protein [K04771; EC 3.4.21.107]
- VAA049_1904: his Kinase A domain protein [K07645; EC 2.7.13.3]
- VAA049_1903: hypothetical protein [K07666]
- VAA049_687: hypothetical protein [K02406]
- flaC (VAA049_688): flagellin C [K02406]
- VAA049_741: hypothetical protein [K02406]
- flaD (VAA049_742): flagellin D [K02406]
- flaB (VAA049_743): flagellin B [K02406]
- VAA049_813: RNA polymerase sigma factor, FliA/WhiG family protein [K02405]
- VAA049_2851: motA/TolQ/ExbB proton channel family protein [K02556]
- VAA049_2413: his Kinase A domain protein [K07646; EC 2.7.13.3]
- VAA049_2412: hypothetical protein [K07667]
- VAA049_2673: hypothetical protein [K07667]
- torS (VAA049_2241): TMAO reductase sytem sensor TorS [K07647; EC 2.7.13.3]
- VAA049_1087: hypothetical protein [K07772]
- torC (VAA049_1112): trimethylamine-N-oxide reductase c-type cytochrome TorC [K03532]
- torA (VAA049_1113): trimethylamine-N-oxide reductase TorA [K07811; EC 1.7.2.3]
- VAA049_1086: nitrate reductase delta subunit [K03533]
- VAA049_520: sensory box protein [K07648; EC 2.7.13.3]
- VAA049_521: hypothetical protein [K07773]
- VAA049_1466: tripartite tricarboxylate transporter TctA family protein [K07793]
- VAA049_1465: tripartite tricarboxylate transporter TctB family protein [K07794]
- VAA049_1464: tripartite tricarboxylate transporter receptor family protein [K07795]
- dnaA (VAA049_1): chromosomal replication initiator protein DnaA [K02313]
- VAA049_2908: histidine kinase-, DNA gyrase B-, and HSP90-like ATPase family protein [K07700; EC 2.7.13.3]
- VAA049_1988: response regulator [K07702]
- dpiA (VAA049_2909): transcriptional regulatory protein DpiA [K07702]
- citC (VAA049_2903): [citrate (pro-3S)-lyase] ligase [K01910; EC 6.2.1.22]
- citD (VAA049_2902): citrate lyase acyl carrier protein [K01646]
- citE (VAA049_2901): citrate (pro-3S)-lyase, beta subunit [K01644; EC 4.1.3.34]
- citF (VAA049_2900): citrate lyase, alpha subunit [K01643; EC 2.8.3.10]
- citX (VAA049_2899): holo-ACP synthase CitX [K05964; EC 2.7.7.61]
- citG (VAA049_2898): triphosphoribosyl-dephospho-CoA synthase CitG [K05966; EC 2.4.2.52]
- VAA049_1713: transporter, anaerobic C4-dicarboxylate uptake family protein [K07792]
- VAA049_2554: malic enzyme, NAD binding domain protein [K00027; EC 1.1.1.38]
- VAA049_2999: histidine kinase family protein [K27882; EC 2.7.13.3]
- VAA049_3000: response regulator [K27883]
- VAA049_2392: major Facilitator Superfamily protein [K08177]
- VAA049_1516: bacterial regulatory s, luxR family protein [K07684]
- VAA049_2274: HAMP domain protein [K07674; EC 2.7.13.3]
- VAA049_2275: bacterial regulatory s, luxR family protein [K07685]
- frdA (VAA049_246): fumarate reductase, flavoprotein subunit [K00244; EC 1.3.5.1]
- VAA049_245: succinate dehydrogenase and fumarate reductase iron-sulfur family protein [K00245; EC 1.3.5.1]
- VAA049_244: fumarate reductase subunit C family protein [K00246]
- VAA049_243: fumarate reductase subunit D family protein [K00247]
- VAA049_2243: major Facilitator Superfamily protein [K07783]
- VAA049_2264: phosphoglycerate transporter family protein [K07783]
- VAA049_2265: histidine kinase family protein [K20263; EC 2.7.13.3]
- VAA049_2266: bacterial regulatory s, luxR family protein [K20264]
- VAA049_441: HAMP domain protein [K07678; EC 2.7.13.3]
- VAA049_2530: bacterial regulatory s, luxR family protein [K07689]
- csrA (VAA049_3148): carbon storage regulator [K03563]
- VAA049_1150: sensory box protein [K07679; EC 2.7.13.3]
- glnD (VAA049_616): protein-P-II uridylyltransferase [K00990; EC 2.7.7.59]
- glnB (VAA049_638): nitrogen regulatory protein P-II [K04751]
- VAA049_152: sensory box protein [K07708; EC 2.7.13.3]
- ntrC (VAA049_151): nitrogen regulation protein NR [K07712]
- glnA (VAA049_154): glutamine synthetase, type I [K01915; EC 6.3.1.2]
- VAA049_2258: acetyl-CoA C-acyltransferase family protein [K00626; EC 2.3.1.9]
- VAA049_2245: bacterial extracellular solute-binding family protein [K08478]
- VAA049_2246: HAMP domain protein [K08475; EC 2.7.13.3]
- VAA049_2248: bacterial regulatory, Fis family protein [K08476]
- VAA049_951: C4-dicarboxylate transport sensor protein [K10125; EC 2.7.13.3]
- VAA049_1769: AAA domain family protein [K10126]
- VAA049_950: bacterial regulatory, Fis family protein [K10126]
- rpoN (VAA049_365): RNA polymerase sigma-54 factor [K03092]
- VAA049_472: hypothetical protein [K02650]
- VAA049_1406: cheR methyltransferase, SAM binding domain protein [K00575; EC 2.1.1.80]
- VAA049_1916: cheR methyltransferase, SAM binding domain protein [K00575; EC 2.1.1.80]
- VAA049_675: methyltransferase domain protein [K00575; EC 2.1.1.80]
- VAA049_1004: methyl-accepting chemotaxis (MCP) signaling domain protein [K03406]
- VAA049_1014: methyl-accepting chemotaxis (MCP) signaling domain protein [K03406]
- VAA049_1161: hypothetical protein [K03406]
- VAA049_1264: methyl-accepting chemotaxis (MCP) signaling domain protein [K03406]
- VAA049_1394: methyl-accepting chemotaxis (MCP) signaling domain protein [K03406]
- VAA049_1400: sensory box protein [K03406]
- VAA049_1401: hypothetical protein [K03406]
- VAA049_1402: methyl-accepting chemotaxis (MCP) signaling domain protein [K03406]
- VAA049_1411: methyl-accepting chemotaxis (MCP) signaling domain protein [K03406]
- VAA049_1482: methyl-accepting chemotaxis (MCP) signaling domain protein [K03406]
- VAA049_1497: methyl-accepting chemotaxis (MCP) signaling domain protein [K03406]
- VAA049_1504: methyl-accepting chemotaxis (MCP) signaling domain protein [K03406]
- VAA049_1544: methyl-accepting chemotaxis (MCP) signaling domain protein [K03406]
- VAA049_1658: methyl-accepting chemotaxis (MCP) signaling domain protein [K03406]
- VAA049_1740: methyl-accepting chemotaxis (MCP) signaling domain protein [K03406]
- VAA049_1837: methyl-accepting chemotaxis (MCP) signaling domain protein [K03406]
- VAA049_1887: methyl-accepting chemotaxis (MCP) signaling domain protein [K03406]
- VAA049_1915: sensory box protein [K03406]
- VAA049_1919: methyl-accepting chemotaxis (MCP) signaling domain protein [K03406]
- VAA049_1936: methyl-accepting chemotaxis (MCP) signaling domain protein [K03406]
- VAA049_1945: methyl-accepting chemotaxis (MCP) signaling domain protein [K03406]
- VAA049_1967: methyl-accepting chemotaxis (MCP) signaling domain protein [K03406]
- VAA049_1970: methyl-accepting chemotaxis (MCP) signaling domain protein [K03406]
- VAA049_2016: methyl-accepting chemotaxis (MCP) signaling domain protein [K03406]
- VAA049_2021: methyl-accepting chemotaxis (MCP) signaling domain protein [K03406]
- VAA049_2067: methyl-accepting chemotaxis (MCP) signaling domain protein [K03406]
- VAA049_2124: sensory box protein [K03406]
- VAA049_2190: methyl-accepting chemotaxis (MCP) signaling domain protein [K03406]
- VAA049_2278: methyl-accepting chemotaxis (MCP) signaling domain protein [K03406]
- VAA049_3222: methyl-accepting chemotaxis (MCP) signaling domain protein [K03406]
- VAA049_3415: methyl-accepting chemotaxis (MCP) signaling domain protein [K03406]
- VAA049_3485: methyl-accepting chemotaxis (MCP) signaling domain protein [K03406]
- VAA049_456: methyl-accepting chemotaxis (MCP) signaling domain protein [K03406]
- VAA049_728: methyl-accepting chemotaxis (MCP) signaling domain protein [K03406]
- VAA049_88: sensory box protein [K03406]
- VAA049_976: methyl-accepting chemotaxis (MCP) signaling domain protein [K03406]
- VAA049_2008: sensory box protein [K03776]
- VAA049_2282: sensory box protein [K03776]
- VAA049_1403: cheW-like domain protein [K03408]
- VAA049_1913: cheW-like domain protein [K03408]
- VAA049_1914: cheW-like domain protein [K03408]
- VAA049_819: cheW-like domain protein [K03408]
- VAA049_820: cheW-like domain protein [K03408]
- VAA049_1408: cheW-like domain protein [K03407; EC 2.7.13.3]
- VAA049_1912: cheW-like domain protein [K03407; EC 2.7.13.3]
- VAA049_816: cheW-like domain protein [K03407; EC 2.7.13.3]
- VAA049_1407: response regulator [K03413]
- VAA049_1410: response regulator [K03413]
- VAA049_1479: response regulator [K03413]
- VAA049_1911: response regulator [K03413]
- VAA049_2656: response regulator [K03413]
- VAA049_814: response regulator [K03413]
- VAA049_1404: cheB methylesterase family protein [K03412; EC 3.1.1.61, 3.5.1.44]
- VAA049_1918: cheB methylesterase family protein [K03412; EC 3.1.1.61, 3.5.1.44]
- VAA049_817: cheB methylesterase family protein [K03412; EC 3.1.1.61, 3.5.1.44]
- VAA049_1203: cheW-like domain protein [K03415]
- VAA049_2038: response regulator [K03415]
- VAA049_674: cheW-like domain protein [K03415]
- VAA049_874: response regulator [K03415]
- VAA049_2217: major intrinsic family protein [K10910]
- luxQ (VAA049_2219): autoinducer 2 sensor kinase/phosphatase luxQ [K10909; EC 2.7.13.3, 3.1.3.-]
- cqsS (VAA049_2421): CAI-1 autoinducer sensor kinase/phosphatase CqsS [K10916; EC 2.7.13.3, 3.1.3.-]
- luxU (VAA049_2728): phosphorelay protein luxU [K10911]
- luxO (VAA049_2730): regulatory protein luxO [K10912]
- smcR (VAA049_3107): quorum-sensing regulator of virulence HapR [K10913]
- VAA049_1520: bacterial extracellular solute-binding, 7 family protein [K11688]
- VAA049_3180: bacterial extracellular solute-binding, 7 family protein [K11688]
- VAA049_947: TRAP transporter solute receptor, DctP family protein [K11688]
- VAA049_1519: tripartite ATP-independent periplasmic transporter, DctQ component family protein [K11689]
- VAA049_948: tripartite ATP-independent periplasmic transporter, DctQ component family protein [K11689]
- VAA049_1518: TRAP transporter, DctM subunit [K11690]
- VAA049_949: TRAP transporter, DctM subunit [K11690]
- VAA049_748: AAA domain family protein [K10941]
- VAA049_749: sensory box protein [K10942; EC 2.7.13.3]
- VAA049_750: bacterial regulatory, Fis family protein [K10943]
- VAA049_284: bacterial regulatory s, crp family protein [K10914]
- glsA (VAA049_3213): glutaminase A [K01425; EC 3.5.1.2]
- petA (VAA049_3117): ubiquinol-cytochrome c reductase, iron-sulfur subunit [K00411; EC 7.1.1.8]
- VAA049_3116: hypothetical protein [K00412]
- VAA049_3115: cytochrome C1 family protein [K00413]
- ccoN (VAA049_1365): cytochrome c oxidase, cbb3-type, subunit I [K00404; EC 7.1.1.9]
- ccoO (VAA049_1366): cytochrome c oxidase, cbb3-type, subunit II [K00405]
- VAA049_1367: cbb3-type cytochrome oxidase component FixQ family protein [K00407]
- ccoP (VAA049_1368): cytochrome c oxidase, cbb3-type, subunit III [K00406]
- VAA049_1030: bacterial Cytochrome Ubiquinol Oxidase family protein [K00425; EC 7.1.1.7]
- VAA049_1231: bacterial Cytochrome Ubiquinol Oxidase family protein [K00425; EC 7.1.1.7]
- VAA049_2117: bacterial Cytochrome Ubiquinol Oxidase family protein [K00425; EC 7.1.1.7]
- cydB (VAA049_1031): cytochrome d ubiquinol oxidase, subunit II [K00426; EC 7.1.1.7]
- cydB (VAA049_1232): cytochrome d ubiquinol oxidase, subunit II [K00426; EC 7.1.1.7]
- cydB (VAA049_2116): cytochrome d ubiquinol oxidase, subunit II [K00426; EC 7.1.1.7]
- VAA049_1032: cyd operon protein YbgT [K00424; EC 7.1.1.7]
- VAA049_2115: cyd operon protein YbgT [K00424; EC 7.1.1.7]
- VAA049_1359: type I secretion system ATPase family protein [K12530]
- VAA049_1360: type I secretion membrane fusion, HlyD family protein [K12532]
- VAA049_1361: type I secretion system ATPase family protein [K12531]
- VAA049_1198: outer membrane efflux family protein [K12340]
- VAA049_1236: outer membrane efflux family protein [K12340]
- VAA049_459: type I secretion outer membrane, TolC family protein [K12340]
- VAA049_2711: low molecular weight phosphotyrosine phosphatase family protein [K25307; EC 3.1.3.48]
- VAA049_2825: UDP-N-acetylglucosamine 2-epimerase [K01791; EC 5.1.3.14]
- VAA049_2824: nucleotide sugar dehydrogenase family protein [K02472; EC 1.1.1.336]
- VAA049_2658: hpt domain protein [K20976]
- VAA049_1921: stage II sporulation E family protein [K20977]
- VAA049_1920: STAS domain protein [K20978]
- flgM (VAA049_672): flagellar biosynthesis anti-sigma factor FlgM [K02398]
